L-histidine degradation V in Flavonifractor plautii
Subsystem of YL31 (AGStecher/OMM12-Resource), a genome-scale metabolic model of Flavonifractor plautii. It holds 5 reactions and 3 genes.

- 2-Oxoglutarate + L-Phenylalanine <=> L-Glutamate + Phenylpyruvate in the cytosol. L-Phenylalanine:2-oxoglutarate aminotransferase (EC 2.6.1.1, 2.6.1.57, 2.6.1.27), encoded by QQR05048_1 or QQR07658_1. MetaNetX MNXR102631.
- Pyruvate + L-Phenylalanine <=> L-Alanine + Phenylpyruvate in the cytosol. L-phenylalanine:pyruvate aminotransferase (EC 2.6.1.58), no gene assigned. MetaNetX MNXR106646.
- Pyruvate + L-Tyrosine <=> L-Alanine + p-hydroxyphenylpyruvate in the cytosol. L-tyrosine:pyruvate aminotransferase (EC 2.6.1.58), no gene assigned.
- NAD + L-Lactate <=> H+ + Pyruvate + NADH in the cytosol. (S)-Lactate:NAD+ oxidoreductase (EC 1.1.1.27), encoded by QQR05536_1. KEGG R00703; MetaNetX MNXR101040.
- NAD + 3-Mercaptolactate <=> H+ + NADH + Mercaptopyruvate in the cytosol. 3-Mercaptolactate:NAD+ oxidoreductase (EC 1.1.1.27), encoded by QQR05536_1. KEGG R03104; MetaNetX MNXR107949.